KBase model GCF_000020685.1: Transport
Organism: Deinococcus deserti VCD115
50 reactions and 52 genes.
The model file names no subsystems; reactions are grouped by the subsystem or pathway that their identifiers have in BiGG, VMH, KEGG or MetaCyc, so a group may be only a fragment of its pathway.

reaction | equation | compartment | EC | gene rule | PMID
rxn05614_c0: L-methionine R-oxide transport via ABC system | H2O [cytosol] + ATP [cytosol] + L-methionine R-oxide [extracellular space] => ADP [cytosol] + Phosphate [cytosol] + H+ [cytosol] + L-methionine R-oxide [cytosol] | several | - | DEIDE_RS12775 and DEIDE_RS12780 | -
rxn10344_c0: Lead (Pb+2) ABC transporter | H2O [cytosol] + ATP [cytosol] + Pb [cytosol] => ADP [cytosol] + Phosphate [cytosol] + H+ [cytosol] + Pb [extracellular space] | several | - | DEIDE_RS14580 and DEIDE_RS01410 | -
rxn05542_c0: oligopeptide-transporting ATPase | H2O [cytosol] + ATP [cytosol] + L-alanylglycine [extracellular space] => ADP [cytosol] + Phosphate [cytosol] + H+ [cytosol] + L-alanylglycine [cytosol] | several | 3.6.3.23, 3.A.1.5.- | (DEIDE_RS06360 and DEIDE_RS16450) or DEIDE_RS14900 or (DEIDE_RS16445 and DEIDE_RS06355) or (DEIDE_RS17460 and DEIDE_RS05855 and DEIDE_RS03635 and DEIDE_RS10955 and DEIDE_RS16555) or (DEIDE_RS06340 and DEIDE_RS14910 and DEIDE_RS14260 and DEIDE_RS17435) | -
rxn05545_c0: Dipeptide transport via ABC system (ala-thr) | H2O [cytosol] + ATP [cytosol] + ala-L-Thr-L [extracellular space] => ADP [cytosol] + Phosphate [cytosol] + H+ [cytosol] + ala-L-Thr-L [cytosol] | several | 3.A.1.5.- | (DEIDE_RS06360 and DEIDE_RS16450) or DEIDE_RS14900 or (DEIDE_RS16445 and DEIDE_RS06355) or (DEIDE_RS17460 and DEIDE_RS05855 and DEIDE_RS03635 and DEIDE_RS10955 and DEIDE_RS16555) or (DEIDE_RS06340 and DEIDE_RS14910 and DEIDE_RS14260 and DEIDE_RS17435) | -
rxn11268_c0: phosphate ABC transporter permease protein | PPi [cytosol] + H+ [cytosol] => PPi [extracellular space] + H+ [extracellular space] | several | - | DEIDE_RS01935 | -
rxn05541_c0: Dipeptide transport via ABC system (ala-glu) | H2O [cytosol] + ATP [cytosol] + ala-L-glu-L [extracellular space] => ADP [cytosol] + Phosphate [cytosol] + H+ [cytosol] + ala-L-glu-L [cytosol] | several | 3.A.1.5.- | (DEIDE_RS06360 and DEIDE_RS16450) or DEIDE_RS14900 or (DEIDE_RS16445 and DEIDE_RS06355) or (DEIDE_RS17460 and DEIDE_RS05855 and DEIDE_RS03635 and DEIDE_RS10955 and DEIDE_RS16555) or (DEIDE_RS06340 and DEIDE_RS14910 and DEIDE_RS14260 and DEIDE_RS17435) | -
rxn05647_c0: salicin transport via PEP:Pyr PTS | Phosphoenolpyruvate [cytosol] + Salicin [extracellular space] <=> Pyruvate [cytosol] + Salicin-6P [cytosol] | several | - | DEIDE_RS11950 | -
rxn05526_c0: chromate transport out via proton antiport | H+ [extracellular space] + chromate [cytosol] <=> H+ [cytosol] + chromate [extracellular space] | several | 2.A.51.-.- | DEIDE_RS05750 | -
rxn05539_c0: oligopeptide-transporting ATPase | H2O [cytosol] + ATP [cytosol] + Cys-Gly [extracellular space] => ADP [cytosol] + Phosphate [cytosol] + H+ [cytosol] + Cys-Gly [cytosol] | several | 3.6.3.23, 3.A.1.5.- | (DEIDE_RS06360 and DEIDE_RS16450) or DEIDE_RS14900 or (DEIDE_RS16445 and DEIDE_RS06355) or (DEIDE_RS17460 and DEIDE_RS05855 and DEIDE_RS03635 and DEIDE_RS10955 and DEIDE_RS16555) or (DEIDE_RS06340 and DEIDE_RS14910 and DEIDE_RS14260 and DEIDE_RS17435) | -
rxn05466_c0: Ammonia transport via diffusion | NH3 [extracellular space] <=> NH3 [cytosol] | several | - | DEIDE_RS00505 and DEIDE_RS07830 | -
rxn05535_c0: oligopeptide-transporting ATPase | H2O [cytosol] + ATP [cytosol] + Gly-Met [extracellular space] => ADP [cytosol] + Phosphate [cytosol] + H+ [cytosol] + Gly-Met [cytosol] | several | 3.6.3.23, 3.A.1.5.- | (DEIDE_RS06360 and DEIDE_RS16450) or DEIDE_RS14900 or (DEIDE_RS16445 and DEIDE_RS06355) or (DEIDE_RS17460 and DEIDE_RS05855 and DEIDE_RS03635 and DEIDE_RS10955 and DEIDE_RS16555) or (DEIDE_RS06340 and DEIDE_RS14910 and DEIDE_RS14260 and DEIDE_RS17435) | -
rxn10113_c0: cytochrome oxidase bo3 (ubiquinol-8: 2.5 protons) | 0.5 O2 [cytosol] + 2.5 H+ [cytosol] + Ubiquinol-8 [cytosol] => H2O [cytosol] + 2.5 H+ [extracellular space] + Ubiquinone-8 [cytosol] | several | - | DEIDE_RS07185 or (DEIDE_RS11905 and DEIDE_RS11910) | -
rxn05533_c0: oligopeptide-transporting ATPase | H2O [cytosol] + ATP [cytosol] + ala-L-asp-L [extracellular space] => ADP [cytosol] + Phosphate [cytosol] + H+ [cytosol] + ala-L-asp-L [cytosol] | several | 3.6.3.23, 3.A.1.5.- | (DEIDE_RS06360 and DEIDE_RS16450) or DEIDE_RS14900 or (DEIDE_RS16445 and DEIDE_RS06355) or (DEIDE_RS17460 and DEIDE_RS05855 and DEIDE_RS03635 and DEIDE_RS10955 and DEIDE_RS16555) or (DEIDE_RS06340 and DEIDE_RS14910 and DEIDE_RS14260 and DEIDE_RS17435) | -
rxn12850_c0: Gly-Phe ABC transporters | H2O [cytosol] + ATP [cytosol] + Gly-Phe [extracellular space] => ADP [cytosol] + Phosphate [cytosol] + H+ [cytosol] + Gly-Phe [cytosol] | several | 3.A.1.5.- | (DEIDE_RS06360 and DEIDE_RS16450) or DEIDE_RS14900 or (DEIDE_RS16445 and DEIDE_RS06355) or (DEIDE_RS17460 and DEIDE_RS05855 and DEIDE_RS03635 and DEIDE_RS10955 and DEIDE_RS16555) or (DEIDE_RS06340 and DEIDE_RS14910 and DEIDE_RS14260 and DEIDE_RS17435) | -
rxn05188_c0: ferrichrome transport via ABC system | H2O [cytosol] + ATP [cytosol] + Ferrichrome [extracellular space] => ADP [cytosol] + Phosphate [cytosol] + H+ [cytosol] + Ferrichrome [cytosol] | several | - | DEIDE_RS12565 | -
rxn12848_c0: Gly-Cys ABC transporters | H2O [cytosol] + ATP [cytosol] + Gly-Cys [extracellular space] => ADP [cytosol] + Phosphate [cytosol] + H+ [cytosol] + Gly-Cys [cytosol] | several | 3.A.1.5.- | (DEIDE_RS06360 and DEIDE_RS16450) or DEIDE_RS14900 or (DEIDE_RS16445 and DEIDE_RS06355) or (DEIDE_RS17460 and DEIDE_RS05855 and DEIDE_RS03635 and DEIDE_RS10955 and DEIDE_RS16555) or (DEIDE_RS06340 and DEIDE_RS14910 and DEIDE_RS14260 and DEIDE_RS17435) | -
rxn05547_c0: oligopeptide-transporting ATPase | H2O [cytosol] + ATP [cytosol] + Gly-Gln [extracellular space] => ADP [cytosol] + Phosphate [cytosol] + H+ [cytosol] + Gly-Gln [cytosol] | several | 3.6.3.23, 3.A.1.5.- | (DEIDE_RS06360 and DEIDE_RS16450) or DEIDE_RS14900 or (DEIDE_RS16445 and DEIDE_RS06355) or (DEIDE_RS17460 and DEIDE_RS05855 and DEIDE_RS03635 and DEIDE_RS10955 and DEIDE_RS16555) or (DEIDE_RS06340 and DEIDE_RS14910 and DEIDE_RS14260 and DEIDE_RS17435) | -
rxn05515_c0: ATP phosphohydrolase (vitamin B12-importing) | H2O [cytosol] + ATP [cytosol] + Vitamin B12r [extracellular space] => ADP [cytosol] + Phosphate [cytosol] + H+ [cytosol] + Vitamin B12r [cytosol] | several | 3.6.3.33 | DEIDE_RS15630 and DEIDE_RS01210 | -
rxn05148_c0: Heme transport via ABC system | H2O [cytosol] + ATP [cytosol] + Heme [extracellular space] => ADP [cytosol] + Phosphate [cytosol] + Heme [cytosol] + H+ [cytosol] | several | - | DEIDE_RS12565 | -
rxn05549_c0: monosaccharide-transporting ATPase | H2O [cytosol] + ATP [cytosol] + Thyminose [extracellular space] => ADP [cytosol] + Phosphate [cytosol] + H+ [cytosol] + Thyminose [cytosol] | several | 3.6.3.17 | DEIDE_RS17670 and DEIDE_RS17665 and DEIDE_RS17680 and DEIDE_RS17675 | -
rxn05312_c0: Inorganic phosphate transporter | Phosphate [cytosol] + H+ [cytosol] => Phosphate [extracellular space] + H+ [extracellular space] | several | 2.A.20.-.- | DEIDE_RS01935 | -
rxn12851_c0: Gly-Try ABC transporters | H2O [cytosol] + ATP [cytosol] + Gly-Tyr [extracellular space] => ADP [cytosol] + Phosphate [cytosol] + H+ [cytosol] + Gly-Tyr [cytosol] | several | 3.A.1.5.- | (DEIDE_RS06360 and DEIDE_RS16450) or DEIDE_RS14900 or (DEIDE_RS16445 and DEIDE_RS06355) or (DEIDE_RS17460 and DEIDE_RS05855 and DEIDE_RS03635 and DEIDE_RS10955 and DEIDE_RS16555) or (DEIDE_RS06340 and DEIDE_RS14910 and DEIDE_RS14260 and DEIDE_RS17435) | -
rxn05209_c0: Proton sodium antiport | H+ [cytosol] + Na+ [extracellular space] <=> H+ [extracellular space] + Na+ [cytosol] | several | - | DEIDE_RS13485 or DEIDE_RS07820 or DEIDE_RS07820 | -
rxn10474_c0: cobalt transport in/out via permease (no H+) | Co2+ [cytosol] <=> Co2+ [extracellular space] | several | - | DEIDE_RS13145 and DEIDE_RS12665 | -
rxn05613_c0: L-methionine S-oxide transport via ABC system | H2O [cytosol] + ATP [cytosol] + L-Methionine S-oxide [extracellular space] => ADP [cytosol] + Phosphate [cytosol] + H+ [cytosol] + L-Methionine S-oxide [cytosol] | several | - | DEIDE_RS12775 and DEIDE_RS12780 | -
rxn10473_c0: chlorideion transport out via diffusion | Cl- [cytosol] <=> Cl- [extracellular space] | several | - | DEIDE_RS04480 | -
rxn05544_c0: oligopeptide-transporting ATPase | H2O [cytosol] + ATP [cytosol] + Ala-Leu [extracellular space] => ADP [cytosol] + Phosphate [cytosol] + H+ [cytosol] + Ala-Leu [cytosol] | several | 3.6.3.23, 3.A.1.5.- | (DEIDE_RS06360 and DEIDE_RS16450) or DEIDE_RS14900 or (DEIDE_RS16445 and DEIDE_RS06355) or (DEIDE_RS17460 and DEIDE_RS05855 and DEIDE_RS03635 and DEIDE_RS10955 and DEIDE_RS16555) or (DEIDE_RS06340 and DEIDE_RS14910 and DEIDE_RS14260 and DEIDE_RS17435) | -
rxn05537_c0: oligopeptide-transporting ATPase | H2O [cytosol] + ATP [cytosol] + gly-asp-L [extracellular space] => ADP [cytosol] + Phosphate [cytosol] + H+ [cytosol] + gly-asp-L [cytosol] | several | 3.6.3.23 | (DEIDE_RS06360 and DEIDE_RS16450) or DEIDE_RS14900 or (DEIDE_RS16445 and DEIDE_RS06355) or (DEIDE_RS17460 and DEIDE_RS05855 and DEIDE_RS03635 and DEIDE_RS10955 and DEIDE_RS16555) or (DEIDE_RS06340 and DEIDE_RS14910 and DEIDE_RS14260 and DEIDE_RS17435) | -
rxn05627_c0: nitrate transport in via proton symport | H+ [extracellular space] + Nitrate [extracellular space] <=> H+ [cytosol] + Nitrate [cytosol] | several | - | DEIDE_RS10445 | -
rxn05538_c0: Dipeptide transport via ABC system (gly-pro-L) | H2O [cytosol] + ATP [cytosol] + gly-pro-L [extracellular space] => ADP [cytosol] + Phosphate [cytosol] + H+ [cytosol] + gly-pro-L [cytosol] | several | 3.A.1.5.- | (DEIDE_RS06360 and DEIDE_RS16450) or DEIDE_RS14900 or (DEIDE_RS16445 and DEIDE_RS06355) or (DEIDE_RS17460 and DEIDE_RS05855 and DEIDE_RS03635 and DEIDE_RS10955 and DEIDE_RS16555) or (DEIDE_RS06340 and DEIDE_RS14910 and DEIDE_RS14260 and DEIDE_RS17435) | -
rxn05651_c0: sulfate transport in via proton symport | Sulfate [extracellular space] + H+ [extracellular space] <=> Sulfate [cytosol] + H+ [cytosol] | several | 2.A.53.-.- | DEIDE_RS10475 | -
rxn10043_c0: cytochrome-c oxidase (H+/e- = 2) | 0.5 O2 [cytosol] + 6 H+ [cytosol] + 2 Cytochrome c2+ [cytosol] <=> H2O [cytosol] + 4 H+ [extracellular space] + 2 Cytochrome c3+ [cytosol] | several | 1.9.3.1 | DEIDE_RS10535 and DEIDE_RS10540 | -
rxn05644_c0: D-ribose transport out via ABC system | H2O [cytosol] + ATP [cytosol] + D-Ribose [cytosol] => ADP [cytosol] + Phosphate [cytosol] + H+ [cytosol] + D-Ribose [extracellular space] | several | 3.A.1.2.- | DEIDE_RS17680 and DEIDE_RS17670 and DEIDE_RS17665 and DEIDE_RS17675 | -
rxn12849_c0: Gly-Leu ABC transporters | H2O [cytosol] + ATP [cytosol] + Gly-Leu [extracellular space] => ADP [cytosol] + Phosphate [cytosol] + H+ [cytosol] + Gly-Leu [cytosol] | several | 3.A.1.5.- | (DEIDE_RS06360 and DEIDE_RS16450) or DEIDE_RS14900 or (DEIDE_RS16445 and DEIDE_RS06355) or (DEIDE_RS17460 and DEIDE_RS05855 and DEIDE_RS03635 and DEIDE_RS10955 and DEIDE_RS16555) or (DEIDE_RS06340 and DEIDE_RS14910 and DEIDE_RS14260 and DEIDE_RS17435) | -
rxn05223_c0: Biotin ABC transporter | H2O [cytosol] + ATP [cytosol] + BIOT [extracellular space] => ADP [cytosol] + Phosphate [cytosol] + H+ [cytosol] + BIOT [cytosol] | several | - | DEIDE_RS11170 | -
rxn05149_c0: ABC-type manganese permease complex | H2O [cytosol] + ATP [cytosol] + Mn2+ [extracellular space] => ADP [cytosol] + Phosphate [cytosol] + Mn2+ [cytosol] + H+ [cytosol] | several | 3.6.3.35, 3.A.1.15.-, 7.2.2.c | DEIDE_RS15495 and DEIDE_RS17750 and DEIDE_RS15500 and DEIDE_RS15490 and DEIDE_RS17765 and DEIDE_RS17760 and DEIDE_RS15505 and DEIDE_RS17755 | -
rxn05468_c0: O2 transport via diffusion | O2 [extracellular space] <=> O2 [cytosol] | several | - | - | -
rxn05187_c0: Vitamin ABC transport | H2O [cytosol] + ATP [cytosol] + Vitamin B12 [extracellular space] => ADP [cytosol] + Phosphate [cytosol] + H+ [cytosol] + Vitamin B12 [cytosol] | several | - | DEIDE_RS15630 and DEIDE_RS01210 | -
rxn05534_c0: Dipeptide transport via ABC system (gly-glu) | H2O [cytosol] + ATP [cytosol] + gly-glu-L [extracellular space] => ADP [cytosol] + Phosphate [cytosol] + H+ [cytosol] + gly-glu-L [cytosol] | several | - | (DEIDE_RS06360 and DEIDE_RS16450) or DEIDE_RS14900 or (DEIDE_RS16445 and DEIDE_RS06355) or (DEIDE_RS17460 and DEIDE_RS05855 and DEIDE_RS03635 and DEIDE_RS10955 and DEIDE_RS16555) or (DEIDE_RS06340 and DEIDE_RS14910 and DEIDE_RS14260 and DEIDE_RS17435) | -
rxn05540_c0: oligopeptide-transporting ATPase | H2O [cytosol] + ATP [cytosol] + Ala-Gln [extracellular space] => ADP [cytosol] + Phosphate [cytosol] + H+ [cytosol] + Ala-Gln [cytosol] | several | 3.6.3.23, 3.A.1.5.- | (DEIDE_RS06360 and DEIDE_RS16450) or DEIDE_RS14900 or (DEIDE_RS16445 and DEIDE_RS06355) or (DEIDE_RS17460 and DEIDE_RS05855 and DEIDE_RS03635 and DEIDE_RS10955 and DEIDE_RS16555) or (DEIDE_RS06340 and DEIDE_RS14910 and DEIDE_RS14260 and DEIDE_RS17435) | -
rxn05197_c0: Uracil permease | H+ [extracellular space] + Uracil [extracellular space] <=> H+ [cytosol] + Uracil [cytosol] | several | 2.A.40.-.- | DEIDE_RS01765 | -
rxn05536_c0: Dipeptide transport via ABC system (met-ala) | H2O [cytosol] + ATP [cytosol] + met-L-ala-L [extracellular space] => ADP [cytosol] + Phosphate [cytosol] + H+ [cytosol] + met-L-ala-L [cytosol] | several | 3.A.1.5.- | (DEIDE_RS06360 and DEIDE_RS16450) or DEIDE_RS14900 or (DEIDE_RS16445 and DEIDE_RS06355) or (DEIDE_RS17460 and DEIDE_RS05855 and DEIDE_RS03635 and DEIDE_RS10955 and DEIDE_RS16555) or (DEIDE_RS06340 and DEIDE_RS14910 and DEIDE_RS14260 and DEIDE_RS17435) | -
rxn05546_c0: Dipeptide transport via ABC system (gly-asn) | H2O [cytosol] + ATP [cytosol] + gly-asn-L [extracellular space] => ADP [cytosol] + Phosphate [cytosol] + H+ [cytosol] + gly-asn-L [cytosol] | several | 3.A.1.5.- | (DEIDE_RS06360 and DEIDE_RS16450) or DEIDE_RS14900 or (DEIDE_RS16445 and DEIDE_RS06355) or (DEIDE_RS17460 and DEIDE_RS05855 and DEIDE_RS03635 and DEIDE_RS10955 and DEIDE_RS16555) or (DEIDE_RS06340 and DEIDE_RS14910 and DEIDE_RS14260 and DEIDE_RS17435) | -
rxn05543_c0: oligopeptide-transporting ATPase | H2O [cytosol] + ATP [cytosol] + Ala-His [extracellular space] => ADP [cytosol] + Phosphate [cytosol] + H+ [cytosol] + Ala-His [cytosol] | several | 3.6.3.23, 3.A.1.5.- | (DEIDE_RS06360 and DEIDE_RS16450) or DEIDE_RS14900 or (DEIDE_RS16445 and DEIDE_RS06355) or (DEIDE_RS17460 and DEIDE_RS05855 and DEIDE_RS03635 and DEIDE_RS10955 and DEIDE_RS16555) or (DEIDE_RS06340 and DEIDE_RS14910 and DEIDE_RS14260 and DEIDE_RS17435) | -
rxn05467_c0: CO2 transporter via diffusion | CO2 [extracellular space] <=> CO2 [cytosol] | several | - | - | -
rxn12376_c0: transport of 4-hydroxybenzyl alcohol [extraorganism-cytosol](passive) | 4-Hydroxy-benzylalcohol [cytosol] => 4-Hydroxy-benzylalcohol [extracellular space] | several | - | - | -
rxn10481_c0: Copper transport via ABC system | H2O [cytosol] + ATP [cytosol] + Cu2+ [extracellular space] => ADP [cytosol] + Phosphate [cytosol] + Cu2+ [cytosol] + H+ [cytosol] | several | - | DEIDE_RS14580 and DEIDE_RS01410 | -
rxn05528_c0: Copper-transporting ATPase | H2O [cytosol] + ATP [cytosol] + Cu2+ [cytosol] => ADP [cytosol] + Phosphate [cytosol] + Cu2+ [extracellular space] + H+ [cytosol] | several | 3.6.3.-, 3.6.3.4, 3.A.3.-.- | DEIDE_RS14580 and DEIDE_RS01410 | -
rxn10571_c0: Mg2+-importing ATPase | H2O [cytosol] + ATP [cytosol] + Mg [extracellular space] => ADP [cytosol] + Phosphate [cytosol] + H+ [cytosol] + Mg [cytosol] | several | 3.6.3.2, 7.2.2.m | - | -
rxn05616_c0: magnesium transport in/out via permease (no H+) | Mg [cytosol] <=> Mg [extracellular space] | several | 1.A.35.-.- | DEIDE_RS13145 and DEIDE_RS12665 | -

Genes: DEIDE_RS12775, DEIDE_RS12780, DEIDE_RS14580, DEIDE_RS01410, DEIDE_RS06360, DEIDE_RS16450, DEIDE_RS14900, DEIDE_RS16445, DEIDE_RS06355, DEIDE_RS17460, DEIDE_RS05855, DEIDE_RS03635, DEIDE_RS10955, DEIDE_RS16555, DEIDE_RS06340, DEIDE_RS14910, DEIDE_RS14260, DEIDE_RS17435, DEIDE_RS01935, DEIDE_RS11950, DEIDE_RS05750, DEIDE_RS00505, DEIDE_RS07830, DEIDE_RS07185, DEIDE_RS11905, DEIDE_RS11910, DEIDE_RS12565, DEIDE_RS15630, DEIDE_RS01210, DEIDE_RS17670, DEIDE_RS17665, DEIDE_RS17680, DEIDE_RS17675, DEIDE_RS13485, DEIDE_RS07820, DEIDE_RS13145, DEIDE_RS12665, DEIDE_RS04480, DEIDE_RS10445, DEIDE_RS10475, DEIDE_RS10535, DEIDE_RS10540, DEIDE_RS11170, DEIDE_RS15495, DEIDE_RS17750, DEIDE_RS15500, DEIDE_RS15490, DEIDE_RS17765, DEIDE_RS17760, DEIDE_RS15505, DEIDE_RS17755, DEIDE_RS01765